SRR9205864.asm1 (Gibbons-Lab/2021_microbiome_course_data): Histidine metabolism
Organism: an organism or community that the file does not name
18 reactions and 18 genes.
The model file names no subsystems; reactions are grouped by the subsystem or pathway that their identifiers have in BiGG, VMH, KEGG or MetaCyc, so a group may be only a fragment of its pathway.

1. N-Formyl-L-glutamate amidohydrolase, EC 3.5.1.68
   N-Formyl-L-glutamate + H2O → Formate + L-Glutamate + H+  (cytosol)

2. Histidinol-phosphate transaminase, EC 2.6.1.9
   L-Glutamate + 3-(Imidazol-4-yl)-2-oxopropyl phosphate → 2-Oxoglutarate + L-Histidinol phosphate  (cytosol)
   Genes: k141_2416_12 or k141_2922_219 or k141_3467_27 or (k141_2416_12 and k141_3467_27)

3. Histidinol-phosphatase, EC 3.1.3.15
   H2O + L-Histidinol phosphate → L-Histidinol + Phosphate  (cytosol)
   Genes: k141_1198_112 or k141_2922_220 or k141_3537_2

4. Histidinol dehydrogenase, cytosol, EC 1.1.1.23
   H2O + L-Histidinol + 2 Nicotinamide adenine dinucleotide → 3 H+ + L-Histidine + 2 Nicotinamide adenine dinucleotide - reduced  (cytosol)
   Genes: k141_2922_218

5. Histidase r, EC 4.3.1.3
   L-Histidine → Ammonium + Urocanate  (cytosol)
   Genes: k141_3107_59

6. Urocanase, EC 4.2.1.49
   H2O + Urocanate → 4-Imidazolone-5-propanoate  (cytosol)
   Genes: k141_3107_63

7. Imidazolonepropionase, EC 3.5.2.7
   4-Imidazolone-5-propanoate + H2O → N-Formimidoyl-L-glutamate  (cytosol)
   Genes: k141_3107_61

8. Formimidoyltransferase cyclodeaminase, EC 2.1.2.5, 4.3.1.4
   N-Formimidoyl-L-glutamate + 5,6,7,8-Tetrahydrofolate → 5-Formiminotetrahydrofolate + L-Glutamate  (cytosol)
   Genes: k141_3107_62

9. Histidinol dehydrogenase, EC 1.1.1.23
   H2O + L-Histidinol + 2 Nicotinamide adenine dinucleotide → 3 H+ + L-Histidine + 2 Nicotinamide adenine dinucleotide - reduced  (cytosol)
   Genes: k141_2922_218

10. Histidinol dehydrogenase step (Histidinal forming)
   L-Histidinol + Nicotinamide adenine dinucleotide ⇌ H+ + L-histidinal + Nicotinamide adenine dinucleotide - reduced  (cytosol)
   Genes: k141_2922_218

11. Histidinol dehydrogenase (histidine forming)
   H2O + L-histidinal + Nicotinamide adenine dinucleotide → 2 H+ + L-Histidine + Nicotinamide adenine dinucleotide - reduced  (cytosol)
   Genes: k141_2922_218

12. Phosphoribosylpyrophosphate synthetase, EC 2.7.6.1
   ATP + Alpha-D-Ribose 5-phosphate ⇌ AMP + H+ + 5-Phospho-alpha-D-ribose 1-diphosphate  (cytosol)
   Genes: k141_1198_20 or k141_616_1

13. ATP phosphoribosyltransferase, EC 2.4.2.17
   ATP + 5-Phospho-alpha-D-ribose 1-diphosphate → Diphosphate + 1-(5-Phosphoribosyl)-ATP  (cytosol)
   Genes: k141_2922_217

14. Phosphoribosyl-ATP pyrophosphatase, EC 3.6.1.31
   H2O + 1-(5-Phosphoribosyl)-ATP → H+ + Diphosphate + 1-(5-Phosphoribosyl)-AMP  (cytosol)
   Genes: k141_2757_132 or k141_2922_218 or k141_3467_30

15. Phosphoribosyl-AMP cyclohydrolase, EC 3.5.4.19
   H2O + 1-(5-Phosphoribosyl)-AMP → 1-(5-Phosphoribosyl)-5-[(5-phosphoribosylamino)methylideneamino]imidazole-4-carboxamide  (cytosol)
   Genes: k141_2922_218 or k141_3467_30

16. 1-(5-phosphoribosyl)-5-[(5-phosphoribosylamino)methylideneamino)imidazole-4-carboxamide isomerase, EC 5.3.1.16
   1-(5-Phosphoribosyl)-5-[(5-phosphoribosylamino)methylideneamino]imidazole-4-carboxamide ⇌ 5-[(5-phospho-1-deoxyribulos-1-ylamino)methylideneamino]-1-(5-phosphoribosyl)imidazole-4-carboxamide  (cytosol)
   Genes: k141_3467_28

17. Imidazole-glycerol-3-phosphate synthase, EC 2.4.2.-, 4.1.3.-
   L-Glutamine + 5-[(5-phospho-1-deoxyribulos-1-ylamino)methylideneamino]-1-(5-phosphoribosyl)imidazole-4-carboxamide → 5-Amino-1-(5-Phospho-D-ribosyl)imidazole-4-carboxamide + D-erythro-1-(Imidazol-4-yl)glycerol 3-phosphate + L-Glutamate + H+  (cytosol)
   Genes: k141_3467_27 or k141_3467_29 or (k141_3467_27 and k141_3467_29)

18. Imidazoleglycerol-phosphate dehydratase, EC 4.2.1.19
   D-erythro-1-(Imidazol-4-yl)glycerol 3-phosphate → H2O + 3-(Imidazol-4-yl)-2-oxopropyl phosphate  (cytosol)
   Genes: k141_2922_220

Genes: k141_2922_217, k141_3107_62, k141_2922_218, k141_3107_59, k141_1198_112, k141_2922_220, k141_3537_2, k141_2416_12, k141_2922_219, k141_3467_27, k141_3467_29, k141_3107_61, k141_3467_30, k141_2757_132, k141_3467_28, k141_1198_20, k141_616_1, k141_3107_63